Naphthalene degradation in Yersinia pestis bv. Antiqua (strain Angola)
Subsystem of Path2Models BMID000000141610, a genome-scale metabolic model of Yersinia pestis bv. Antiqua (strain Angola). It holds 2 reactions and 2 genes.
The model assigns no subsystems; reactions are grouped by the KEGG pathway of their KEGG reaction, so a group may be only a fragment of its pathway. Arrows are two-way because the pipeline did not curate directions.

- H(+) + NADH(2-) + 1-naphthaldehyde ⇌ (1-naphthyl)methanol + NAD(+) in the intracellular. 1-hydroxymethylnaphthalene:NAD+ oxidoreductase (EC 1.1.1.1), encoded by YpAngola_A2165 or YpAngola_A3011. KEGG R06917.
- H(+) + NADH(2-) + 2-naphthaldehyde ⇌ (2-naphthyl)methanol + NAD(+) in the intracellular. (2-naphthyl)methanol:NAD+ oxidoreductase (EC 1.1.1.1, 1.1.1.90), encoded by YpAngola_A2165 or YpAngola_A3011. KEGG R06927.